Cardiolipin Biosynthesis CL(14:0/16:0/18:0/18:2(9Z,12Z)) (SMP0274147)

Organism: Mus musculus
Category: Metabolite Pathway / Metabolic

Summary:
Cardiolipin (CL) is an important component of the inner mitochondrial membrane where it constitutes about 20% of the total lipid composition. It is essential for the optimal function of numerous enzymes that are involved in mitochondrial energy metabolism (Wikipedia). Cardiolipin biosynthesis occurs mainly in the mitochondria, but there also exists an alternative synthesis route for CDP-diacylglycerol that takes place in the endoplasmic reticulum. This second route may supplement this pathway. All membrane-localized enzymes are coloured dark green in the image. First, dihydroxyacetone phosphate (or glycerone phosphate) from glycolysis is used by the cytosolic enzyme glycerol-3-phosphate dehydrogenase [NAD(+)] to synthesize sn-glycerol 3-phosphate. Second, the mitochondrial outer membrane enzyme glycerol-3-phosphate acyltransferase esterifies an acyl-group to the sn-1 position of sn-glycerol 3-phosphate to form 1-acyl-sn-glycerol 3-phosphate (lysophosphatidic acid or LPA). Third, the enzyme 1-acyl-sn-glycerol-3-phosphate acyltransferase converts LPA into phosphatidic acid (PA or 1,2-diacyl-sn-glycerol 3-phosphate) by esterifying an acyl-group to the sn-2 position of the glycerol backbone. PA is then transferred to the inner mitochondrial membrane to continue cardiolipin synthesis. Fourth, magnesium-dependent phosphatidate cytidylyltransferase catalyzes the conversion of PA into CDP-diacylglycerol. Fifth, CDP-diacylglycerol--glycerol-3-phosphate 3-phosphatidyltransferase synthesizes phosphatidylglycerophosphate (PGP). Sixth, phosphatidylglycerophosphatase and protein-tyrosine phosphatase dephosphorylates PGP to form phosphatidylglycerol (PG). Last, cardiolipin synthase catalyzes the synthesis of cardiolipin by transferring a phosphatidyl group from a second CDP-diacylglycerol to PG. It requires a divalent metal cation cofactor.

References:
PMID 3027100, PMID 3755721, PMID 3015943, PMID 1721057, PMID 16682971, PMID 16141072